E. coli iJR904 (bioasp/meneco-pp): Pentose phosphate pathway
Organism: an organism or community that the file does not name
9 reactions.
The model file names no subsystems; reactions are grouped by the subsystem or pathway that their identifiers have in BiGG, VMH, KEGG or MetaCyc, so a group may be only a fragment of its pathway.

reaction | equation | compartment | EC | gene rule | PMID
2-dehydro-3-deoxy-phosphogluconate aldolase | 2-Dehydro-3-deoxy-D-gluconate 6-phosphate -> Pyruvate + Glyceraldehyde 3-phosphate | cytosol | 4.1.2.14, 4.1.2.55 | - | -
Transaldolase | Glyceraldehyde 3-phosphate + Sedoheptulose 7-phosphate <-> D-Fructose 6-phosphate + D-Erythrose 4-phosphate | cytosol | 2.2.1.2 | - | -
Sedoheptulose 1,7-bisphosphate D-glyceraldehyde-3-phosphate-lyase | Sedoheptulose 1,7-bisphosphate <-> D-Erythrose 4-phosphate + Dihydroxyacetone phosphate | cytosol | 4.1.2, 4.1.2.13 | - | -
Transketolase | Alpha-D-Ribose 5-phosphate + xu5p-D <-> Sedoheptulose 7-phosphate + Glyceraldehyde 3-phosphate | cytosol | 2.2.1.1 | - | -
Phosphofructokinase (s7p) | ATP C10H12N5O13P3 + Sedoheptulose 7-phosphate -> ADP C10H12N5O10P2 + H+ + Sedoheptulose 1,7-bisphosphate | cytosol | 2.7.1, 2.7.1.11 | - | -
6-phosphogluconolactonase | 6-phospho-D-glucono-1,5-lactone + H2O -> H+ + 6-Phospho-D-gluconate | cytosol | 3.1.1.31 | - | -
Phosphogluconate dehydrogenase | 6-Phospho-D-gluconate + NADP+ -> CO2 + NADPH + ru5p-D | cytosol | 1.1.1.351, 1.1.1.44 | - | -
Ribulose 5-phosphate 3-epimerase | ru5p-D <-> xu5p-D | cytosol | 5.1.3.1 | - | -
Ribose-5-phosphate isomerase | Alpha-D-Ribose 5-phosphate <-> ru5p-D | cytosol | 5.3.1.6 | - | -